Reactions with no subsystem in an organism or community that the file does not name (part 32 of 95)
Subsystem of cochliobolus_maize_leaf_community (niazchebuet/mazie_CH), a genome-scale metabolic model of an organism or community that the file does not name. It holds 2349 reactions and 3344 genes.

1026. MR00448[q]
   Indole-3-Glycol + NAD ⇌ (Indol-3-Yl)Glycolaldehyde + NADH + H+  (q)
   Genes: GRMZM2G070279 or GRMZM2G002304 or GRMZM2G070279 or GRMZM2G344911 or GRMZM2G070279 or GRMZM2G445384 or GRMZM2G070279 or GRMZM2G018251 or GRMZM2G070279 or GRMZM2G316789 or GRMZM2G070279 or GRMZM2G374313 or GRMZM2G070279 or GRMZM2G097981 or GRMZM2G070279 or GRMZM2G000586 or GRMZM2G070279 or GRMZM2G403313 or GRMZM2G070279 or GRMZM2G152258 or GRMZM2G070279 or GRMZM2G358051 or GRMZM2G070279 or GRMZM2G135277 or GRMZM2G070279 or GRMZM2G118183 or GRMZM2G070279 or GRMZM2G416110 or GRMZM2G070279 or GRMZM2G099696 or GRMZM2G070279 or GRMZM2G025243 or GRMZM2G070279 or GRMZM2G059361 or GRMZM2G070279 or GRMZM5G853065 or GRMZM2G070279 or GRMZM2G141256 or GRMZM2G070279 or GRMZM2G128577 or GRMZM2G070279 or GRMZM2G308351 or GRMZM2G070279 or GRMZM2G109743 or GRMZM2G070279 or GRMZM2G053958 or GRMZM2G070279 or GRMZM2G147191 or GRMZM2G070279 or GRMZM2G076981 or GRMZM2G070279 or GRMZM2G006119 or GRMZM2G070279 or GRMZM2G025885 or GRMZM2G070279 or GRMZM2G018037 or GRMZM2G070279 or GRMZM2G041694 or GRMZM2G070279 or sca1 or GRMZM2G070279 or gpm720 or GRMZM2G070279 or GRMZM2G043602 or GRMZM2G070279 or GRMZM2G128146 or GRMZM2G070279 or gl8 or GRMZM2G070279 or fdh1 or GRMZM2G070279 or adh2 or GRMZM2G070279 or GRMZM2G047800 or GRMZM2G070279 or GRMZM2G087323 or GRMZM2G070279 or GRMZM2G149272 or GRMZM2G070279 or GRMZM2G005107 or GRMZM2G070279 or GRMZM2G065171 or GRMZM2G070279 or GRMZM2G108338 or GRMZM2G070279 or GRMZM2G351023 or GRMZM2G070279 or GRMZM2G069523 or GRMZM2G070279 or GRMZM2G003692 or GRMZM2G070279 or GRMZM2G308463 or GRMZM2G070279 or GRMZM2G066840 or GRMZM2G070279 or GRMZM2G154007 or GRMZM2G070279 or GRMZM2G397055 or GRMZM2G070279 or GRMZM2G141799 or GRMZM2G070279 or ts2 or GRMZM2G070279 or GRMZM2G464885 or GRMZM2G070279 or GRMZM2G152981 or GRMZM2G070279 or GRMZM2G152975 or GRMZM2G070279 or GRMZM2G115442 or GRMZM2G070279 or adh1 or GRMZM2G070279 or GRMZM2G156739 or GRMZM2G002304 or GRMZM2G344911 or GRMZM2G002304 or GRMZM2G445384 or GRMZM2G002304 or GRMZM2G018251 or GRMZM2G002304 or GRMZM2G316789 or GRMZM2G002304 or GRMZM2G374313 or GRMZM2G002304 or GRMZM2G097981 or GRMZM2G002304 or GRMZM2G000586 or GRMZM2G002304 or GRMZM2G403313 or GRMZM2G002304 or GRMZM2G152258 or GRMZM2G002304 or GRMZM2G358051 or GRMZM2G002304 or GRMZM2G135277 or GRMZM2G002304 or GRMZM2G118183 or GRMZM2G002304 or GRMZM2G416110 or GRMZM2G002304 or GRMZM2G099696 or GRMZM2G002304 or GRMZM2G025243 or GRMZM2G002304 or GRMZM2G059361 or GRMZM2G002304 or GRMZM5G853065 or GRMZM2G002304 or GRMZM2G141256 or GRMZM2G002304 or GRMZM2G128577 or GRMZM2G002304 or GRMZM2G308351 or GRMZM2G002304 or GRMZM2G109743 or GRMZM2G002304 or GRMZM2G053958 or GRMZM2G002304 or GRMZM2G147191 or GRMZM2G002304 or GRMZM2G076981 or GRMZM2G002304 or GRMZM2G006119 or GRMZM2G002304 or GRMZM2G025885 or GRMZM2G002304 or GRMZM2G018037 or GRMZM2G002304 or GRMZM2G041694 or GRMZM2G002304 or sca1 or GRMZM2G002304 or gpm720 or GRMZM2G002304 or GRMZM2G043602 or GRMZM2G002304 or GRMZM2G128146 or GRMZM2G002304 or gl8 or GRMZM2G002304 or fdh1 or GRMZM2G002304 or adh2 or GRMZM2G002304 or GRMZM2G047800 or GRMZM2G002304 or GRMZM2G087323 or GRMZM2G002304 or GRMZM2G149272 or GRMZM2G002304 or GRMZM2G005107 or GRMZM2G002304 or GRMZM2G065171 or GRMZM2G002304 or GRMZM2G108338 or GRMZM2G002304 or GRMZM2G351023 or GRMZM2G002304 or GRMZM2G069523 or GRMZM2G002304 or GRMZM2G003692 or GRMZM2G002304 or GRMZM2G308463 or GRMZM2G002304 or GRMZM2G066840 or GRMZM2G002304 or GRMZM2G154007 or GRMZM2G002304 or GRMZM2G397055 or GRMZM2G002304 or GRMZM2G141799 or GRMZM2G002304 or ts2 or GRMZM2G002304 or GRMZM2G464885 or GRMZM2G002304 or GRMZM2G152981 or GRMZM2G002304 or GRMZM2G152975 or GRMZM2G002304 or GRMZM2G115442 or GRMZM2G002304 or adh1 or GRMZM2G002304 or GRMZM2G156739 or GRMZM2G344911 or GRMZM2G445384 or GRMZM2G344911 or GRMZM2G018251 or GRMZM2G344911 or GRMZM2G316789 or GRMZM2G344911 or GRMZM2G374313 or GRMZM2G344911 or GRMZM2G097981 or GRMZM2G344911 or GRMZM2G000586 or GRMZM2G344911 or GRMZM2G403313 or GRMZM2G344911 or GRMZM2G152258 or GRMZM2G344911 or GRMZM2G358051 or GRMZM2G344911 or GRMZM2G135277 or GRMZM2G344911 or GRMZM2G118183 or GRMZM2G344911 or GRMZM2G416110 or GRMZM2G344911 or GRMZM2G099696 or GRMZM2G344911 or GRMZM2G025243 or GRMZM2G344911 or GRMZM2G059361 or GRMZM2G344911 or GRMZM5G853065 or GRMZM2G344911 or GRMZM2G141256 or GRMZM2G344911 or GRMZM2G128577 or GRMZM2G344911 or GRMZM2G308351 or GRMZM2G344911 or GRMZM2G109743 or GRMZM2G344911 or GRMZM2G053958 or GRMZM2G344911 or GRMZM2G147191 or GRMZM2G344911 or GRMZM2G076981 or GRMZM2G344911 or GRMZM2G006119 or GRMZM2G344911 or GRMZM2G025885 or GRMZM2G344911 or GRMZM2G018037 or GRMZM2G344911 or GRMZM2G041694 or GRMZM2G344911 or sca1 or GRMZM2G344911 or gpm720 or GRMZM2G344911 or GRMZM2G043602 or GRMZM2G344911 or GRMZM2G128146 or GRMZM2G344911 or gl8 or GRMZM2G344911 or fdh1 or GRMZM2G344911 or adh2 or GRMZM2G344911 or GRMZM2G047800 or GRMZM2G344911 or GRMZM2G087323 or GRMZM2G344911 or GRMZM2G149272 or GRMZM2G344911 or GRMZM2G005107 or GRMZM2G344911 or GRMZM2G065171 or GRMZM2G344911 or GRMZM2G108338 or GRMZM2G344911 or GRMZM2G351023 or GRMZM2G344911 or GRMZM2G069523 or GRMZM2G344911 or GRMZM2G003692 or GRMZM2G344911 or GRMZM2G308463 or GRMZM2G344911 or GRMZM2G066840 or GRMZM2G344911 or GRMZM2G154007 or GRMZM2G344911 or GRMZM2G397055 or GRMZM2G344911 or GRMZM2G141799 or GRMZM2G344911 or ts2 or GRMZM2G344911 or GRMZM2G464885 or GRMZM2G344911 or GRMZM2G152981 or GRMZM2G344911 or GRMZM2G152975 or GRMZM2G344911 or GRMZM2G115442 or GRMZM2G344911 or adh1 or GRMZM2G344911 or GRMZM2G156739 or GRMZM2G445384 or GRMZM2G018251 or GRMZM2G445384 or GRMZM2G316789 or GRMZM2G445384 or GRMZM2G374313 or GRMZM2G445384 or GRMZM2G097981 or GRMZM2G445384 or GRMZM2G000586 or GRMZM2G445384 or GRMZM2G403313 or GRMZM2G445384 or GRMZM2G152258 or GRMZM2G445384 or GRMZM2G358051 or GRMZM2G445384 or GRMZM2G135277 or GRMZM2G445384 or GRMZM2G118183 or GRMZM2G445384 or GRMZM2G416110 or GRMZM2G445384 or GRMZM2G099696 or GRMZM2G445384 or GRMZM2G025243 or GRMZM2G445384 or GRMZM2G059361 or GRMZM2G445384 or GRMZM5G853065 or GRMZM2G445384 or GRMZM2G141256 or GRMZM2G445384 or GRMZM2G128577 or GRMZM2G445384 or GRMZM2G308351 or GRMZM2G445384 or GRMZM2G109743 or GRMZM2G445384 or GRMZM2G053958 or GRMZM2G445384 or GRMZM2G147191 or GRMZM2G445384 or GRMZM2G076981 or GRMZM2G445384 or GRMZM2G006119 or GRMZM2G445384 or GRMZM2G025885 or GRMZM2G445384 or GRMZM2G018037 or GRMZM2G445384 or GRMZM2G041694 or GRMZM2G445384 or sca1 or GRMZM2G445384 or gpm720 or GRMZM2G445384 or GRMZM2G043602 or GRMZM2G445384 or GRMZM2G128146 or GRMZM2G445384 or gl8 or GRMZM2G445384 or fdh1 or GRMZM2G445384 or adh2 or GRMZM2G445384 or GRMZM2G047800 or GRMZM2G445384 or GRMZM2G087323 or GRMZM2G445384 or GRMZM2G149272 or GRMZM2G445384 or GRMZM2G005107 or GRMZM2G445384 or GRMZM2G065171 or GRMZM2G445384 or GRMZM2G108338 or GRMZM2G445384 or GRMZM2G351023 or GRMZM2G445384 or GRMZM2G069523 or GRMZM2G445384 or GRMZM2G003692 or GRMZM2G445384 or GRMZM2G308463 or GRMZM2G445384 or GRMZM2G066840 or GRMZM2G445384 or GRMZM2G154007 or GRMZM2G445384 or GRMZM2G397055 or GRMZM2G445384 or GRMZM2G141799 or GRMZM2G445384 or ts2 or GRMZM2G445384 or GRMZM2G464885 or GRMZM2G445384 or GRMZM2G152981 or GRMZM2G445384 or GRMZM2G152975 or GRMZM2G445384 or GRMZM2G115442 or GRMZM2G445384 or adh1 or GRMZM2G445384 or GRMZM2G156739 or GRMZM2G018251 or GRMZM2G316789 or GRMZM2G018251 or GRMZM2G374313 or GRMZM2G018251 or GRMZM2G097981 or GRMZM2G018251 or GRMZM2G000586 or GRMZM2G018251 or GRMZM2G403313 or GRMZM2G018251 or GRMZM2G152258 or GRMZM2G018251 or GRMZM2G358051 or GRMZM2G018251 or GRMZM2G135277 or GRMZM2G018251 or GRMZM2G118183 or GRMZM2G018251 or GRMZM2G416110 or GRMZM2G018251 or GRMZM2G099696 or GRMZM2G018251 or GRMZM2G025243 or GRMZM2G018251 or GRMZM2G059361 or GRMZM2G018251 or GRMZM5G853065 or GRMZM2G018251 or GRMZM2G141256 or GRMZM2G018251 or GRMZM2G128577 or GRMZM2G018251 or GRMZM2G308351 or GRMZM2G018251 or GRMZM2G109743 or GRMZM2G018251 or GRMZM2G053958 or GRMZM2G018251 or GRMZM2G147191 or GRMZM2G018251 or GRMZM2G076981 or GRMZM2G018251 or GRMZM2G006119 or GRMZM2G018251 or GRMZM2G025885 or GRMZM2G018251 or GRMZM2G018037 or GRMZM2G018251 or GRMZM2G041694 or GRMZM2G018251 or sca1 or GRMZM2G018251 or gpm720 or GRMZM2G018251 or GRMZM2G043602 or GRMZM2G018251 or GRMZM2G128146 or GRMZM2G018251 or gl8 or GRMZM2G018251 or fdh1 or GRMZM2G018251 or adh2 or GRMZM2G018251 or GRMZM2G047800 or GRMZM2G018251 or GRMZM2G087323 or GRMZM2G018251 or GRMZM2G149272 or GRMZM2G018251 or GRMZM2G005107 or GRMZM2G018251 or GRMZM2G065171 or GRMZM2G018251 or GRMZM2G108338 or GRMZM2G018251 or GRMZM2G351023 or GRMZM2G018251 or GRMZM2G069523 or GRMZM2G018251 or GRMZM2G003692 or GRMZM2G018251 or GRMZM2G308463 or GRMZM2G018251 or GRMZM2G066840 or GRMZM2G018251 or GRMZM2G154007 or GRMZM2G018251 or GRMZM2G397055 or GRMZM2G018251 or GRMZM2G141799 or GRMZM2G018251 or ts2 or GRMZM2G018251 or GRMZM2G464885 or GRMZM2G018251 or GRMZM2G152981 or GRMZM2G018251 or GRMZM2G152975 or GRMZM2G018251 or GRMZM2G115442 or GRMZM2G018251 or adh1 or GRMZM2G018251 or GRMZM2G156739 or GRMZM2G316789 or GRMZM2G374313 or GRMZM2G316789 or GRMZM2G097981 or GRMZM2G316789 or GRMZM2G000586 or GRMZM2G316789 or GRMZM2G403313 or GRMZM2G316789 or GRMZM2G152258 or GRMZM2G316789 or GRMZM2G358051 or GRMZM2G316789 or GRMZM2G135277 or GRMZM2G316789 or GRMZM2G118183 or GRMZM2G316789 or GRMZM2G416110 or GRMZM2G316789 or GRMZM2G099696 or GRMZM2G316789 or GRMZM2G025243 or GRMZM2G316789 or GRMZM2G059361 or GRMZM2G316789 or GRMZM5G853065 or GRMZM2G316789 or GRMZM2G141256 or GRMZM2G316789 or GRMZM2G128577 or GRMZM2G316789 or GRMZM2G308351 or GRMZM2G316789 or GRMZM2G109743 or GRMZM2G316789 or GRMZM2G053958 or GRMZM2G316789 or GRMZM2G147191 or GRMZM2G316789 or GRMZM2G076981 or GRMZM2G316789 or GRMZM2G006119 or GRMZM2G316789 or GRMZM2G025885 or GRMZM2G316789 or GRMZM2G018037 or GRMZM2G316789 or GRMZM2G041694 or GRMZM2G316789 or sca1 or GRMZM2G316789 or gpm720 or GRMZM2G316789 or GRMZM2G043602 or GRMZM2G316789 or GRMZM2G128146 or GRMZM2G316789 or gl8 or GRMZM2G316789 or fdh1 or GRMZM2G316789 or adh2 or GRMZM2G316789 or GRMZM2G047800 or GRMZM2G316789 or GRMZM2G087323 or GRMZM2G316789 or GRMZM2G149272 or GRMZM2G316789 or GRMZM2G005107 or GRMZM2G316789 or GRMZM2G065171 or GRMZM2G316789 or GRMZM2G108338 or GRMZM2G316789 or GRMZM2G351023 or GRMZM2G316789 or GRMZM2G069523 or GRMZM2G316789 or GRMZM2G003692 or GRMZM2G316789 or GRMZM2G308463 or GRMZM2G316789 or GRMZM2G066840 or GRMZM2G316789 or GRMZM2G154007 or GRMZM2G316789 or GRMZM2G397055 or GRMZM2G316789 or GRMZM2G141799 or GRMZM2G316789 or ts2 or GRMZM2G316789 or GRMZM2G464885 or GRMZM2G316789 or GRMZM2G152981 or GRMZM2G316789 or GRMZM2G152975 or GRMZM2G316789 or GRMZM2G115442 or GRMZM2G316789 or adh1 or GRMZM2G316789 or GRMZM2G156739 or GRMZM2G374313 or GRMZM2G097981 or GRMZM2G374313 or GRMZM2G000586 or GRMZM2G374313 or GRMZM2G403313 or GRMZM2G374313 or GRMZM2G152258 or GRMZM2G374313 or GRMZM2G358051 or GRMZM2G374313 or GRMZM2G135277 or GRMZM2G374313 or GRMZM2G118183 or GRMZM2G374313 or GRMZM2G416110 or GRMZM2G374313 or GRMZM2G099696 or GRMZM2G374313 or GRMZM2G025243 or GRMZM2G374313 or GRMZM2G059361 or GRMZM2G374313 or GRMZM5G853065 or GRMZM2G374313 or GRMZM2G141256 or GRMZM2G374313 or GRMZM2G128577 or GRMZM2G374313 or GRMZM2G308351 or GRMZM2G374313 or GRMZM2G109743 or GRMZM2G374313 or GRMZM2G053958 or GRMZM2G374313 or GRMZM2G147191 or GRMZM2G374313 or GRMZM2G076981 or GRMZM2G374313 or GRMZM2G006119 or GRMZM2G374313 or GRMZM2G025885 or GRMZM2G374313 or GRMZM2G018037 or GRMZM2G374313 or GRMZM2G041694 or GRMZM2G374313 or sca1 or GRMZM2G374313 or gpm720 or GRMZM2G374313 or GRMZM2G043602 or GRMZM2G374313 or GRMZM2G128146 or GRMZM2G374313 or gl8 or GRMZM2G374313 or fdh1 or GRMZM2G374313 or adh2 or GRMZM2G374313 or GRMZM2G047800 or GRMZM2G374313 or GRMZM2G087323 or GRMZM2G374313 or GRMZM2G149272 or GRMZM2G374313 or GRMZM2G005107 or GRMZM2G374313 or GRMZM2G065171 or GRMZM2G374313 or GRMZM2G108338 or GRMZM2G374313 or GRMZM2G351023 or GRMZM2G374313 or GRMZM2G069523 or GRMZM2G374313 or GRMZM2G003692 or GRMZM2G374313 or GRMZM2G308463 or GRMZM2G374313 or GRMZM2G066840 or GRMZM2G374313 or GRMZM2G154007 or GRMZM2G374313 or GRMZM2G397055 or GRMZM2G374313 or GRMZM2G141799 or GRMZM2G374313 or ts2 or GRMZM2G374313 or GRMZM2G464885 or GRMZM2G374313 or GRMZM2G152981 or GRMZM2G374313 or GRMZM2G152975 or GRMZM2G374313 or GRMZM2G115442 or GRMZM2G374313 or adh1 or GRMZM2G374313 or GRMZM2G156739 or GRMZM2G097981 or GRMZM2G000586 or GRMZM2G097981 or GRMZM2G403313 or GRMZM2G097981 or GRMZM2G152258 or GRMZM2G097981 or GRMZM2G358051 or GRMZM2G097981 or GRMZM2G135277 or GRMZM2G097981 or GRMZM2G118183 or GRMZM2G097981 or GRMZM2G416110 or GRMZM2G097981 or GRMZM2G099696 or GRMZM2G097981 or GRMZM2G025243 or GRMZM2G097981 or GRMZM2G059361 or GRMZM2G097981 or GRMZM5G853065 or GRMZM2G097981 or GRMZM2G141256 or GRMZM2G097981 or GRMZM2G128577 or GRMZM2G097981 or GRMZM2G308351 or GRMZM2G097981 or GRMZM2G109743 or GRMZM2G097981 or GRMZM2G053958 or GRMZM2G097981 or GRMZM2G147191 or GRMZM2G097981 or GRMZM2G076981 or GRMZM2G097981 or GRMZM2G006119 or GRMZM2G097981 or GRMZM2G025885 or GRMZM2G097981 or GRMZM2G018037 or GRMZM2G097981 or GRMZM2G041694 or GRMZM2G097981 or sca1 or GRMZM2G097981 or gpm720 or GRMZM2G097981 or GRMZM2G043602 or GRMZM2G097981 or GRMZM2G128146 or GRMZM2G097981 or gl8 or GRMZM2G097981 or fdh1 or GRMZM2G097981 or adh2 or GRMZM2G097981 or GRMZM2G047800 or GRMZM2G097981 or GRMZM2G087323 or GRMZM2G097981 or GRMZM2G149272 or GRMZM2G097981 or GRMZM2G005107 or GRMZM2G097981 or GRMZM2G065171 or GRMZM2G097981 or GRMZM2G108338 or GRMZM2G097981 or GRMZM2G351023 or GRMZM2G097981 or GRMZM2G069523 or GRMZM2G097981 or GRMZM2G003692 or GRMZM2G097981 or GRMZM2G308463 or GRMZM2G097981 or GRMZM2G066840 or GRMZM2G097981 or GRMZM2G154007 or GRMZM2G097981 or GRMZM2G397055 or GRMZM2G097981 or GRMZM2G141799 or GRMZM2G097981 or ts2 or GRMZM2G097981 or GRMZM2G464885 or GRMZM2G097981 or GRMZM2G152981 or GRMZM2G097981 or GRMZM2G152975 or GRMZM2G097981 or GRMZM2G115442 or GRMZM2G097981 or adh1 or GRMZM2G097981 or GRMZM2G156739 or GRMZM2G000586 or GRMZM2G403313 or GRMZM2G000586 or GRMZM2G152258 or GRMZM2G000586 or GRMZM2G358051 or GRMZM2G000586 or GRMZM2G135277 or GRMZM2G000586 or GRMZM2G118183 or GRMZM2G000586 or GRMZM2G416110 or GRMZM2G000586 or GRMZM2G099696 or GRMZM2G000586 or GRMZM2G025243 or GRMZM2G000586 or GRMZM2G059361 or GRMZM2G000586 or GRMZM5G853065 or GRMZM2G000586 or GRMZM2G141256 or GRMZM2G000586 or GRMZM2G128577 or GRMZM2G000586 or GRMZM2G308351 or GRMZM2G000586 or GRMZM2G109743 or GRMZM2G000586 or GRMZM2G053958 or GRMZM2G000586 or GRMZM2G147191 or GRMZM2G000586 or GRMZM2G076981 or GRMZM2G000586 or GRMZM2G006119 or GRMZM2G000586 or GRMZM2G025885 or GRMZM2G000586 or GRMZM2G018037 or GRMZM2G000586 or GRMZM2G041694 or GRMZM2G000586 or sca1 or GRMZM2G000586 or gpm720 or GRMZM2G000586 or GRMZM2G043602 or GRMZM2G000586 or GRMZM2G128146 or GRMZM2G000586 or gl8 or GRMZM2G000586 or fdh1 or GRMZM2G000586 or adh2 or GRMZM2G000586 or GRMZM2G047800 or GRMZM2G000586 or GRMZM2G087323 or GRMZM2G000586 or GRMZM2G149272 or GRMZM2G000586 or GRMZM2G005107 or GRMZM2G000586 or GRMZM2G065171 or GRMZM2G000586 or GRMZM2G108338 or GRMZM2G000586 or GRMZM2G351023 or GRMZM2G000586 or GRMZM2G069523 or GRMZM2G000586 or GRMZM2G003692 or GRMZM2G000586 or GRMZM2G308463 or GRMZM2G000586 or GRMZM2G066840 or GRMZM2G000586 or GRMZM2G154007 or GRMZM2G000586 or GRMZM2G397055 or GRMZM2G000586 or GRMZM2G141799 or GRMZM2G000586 or ts2 or GRMZM2G000586 or GRMZM2G464885 or GRMZM2G000586 or GRMZM2G152981 or GRMZM2G000586 or GRMZM2G152975 or GRMZM2G000586 or GRMZM2G115442 or GRMZM2G000586 or adh1 or GRMZM2G000586 or GRMZM2G156739 or GRMZM2G403313 or GRMZM2G152258 or GRMZM2G403313 or GRMZM2G358051 or GRMZM2G403313 or GRMZM2G135277 or GRMZM2G403313 or GRMZM2G118183 or GRMZM2G403313 or GRMZM2G416110 or GRMZM2G403313 or GRMZM2G099696 or GRMZM2G403313 or GRMZM2G025243 or GRMZM2G403313 or GRMZM2G059361 or GRMZM2G403313 or GRMZM5G853065 or GRMZM2G403313 or GRMZM2G141256 or GRMZM2G403313 or GRMZM2G128577 or GRMZM2G403313 or GRMZM2G308351 or GRMZM2G403313 or GRMZM2G109743 or GRMZM2G403313 or GRMZM2G053958 or GRMZM2G403313 or GRMZM2G147191 or GRMZM2G403313 or GRMZM2G076981 or GRMZM2G403313 or GRMZM2G006119 or GRMZM2G403313 or GRMZM2G025885 or GRMZM2G403313 or GRMZM2G018037 or GRMZM2G403313 or GRMZM2G041694 or GRMZM2G403313 or sca1 or GRMZM2G403313 or gpm720 or GRMZM2G403313 or GRMZM2G043602 or GRMZM2G403313 or GRMZM2G128146 or GRMZM2G403313 or gl8 or GRMZM2G403313 or fdh1 or GRMZM2G403313 or adh2 or GRMZM2G403313 or GRMZM2G047800 or GRMZM2G403313 or GRMZM2G087323 or GRMZM2G403313 or GRMZM2G149272 or GRMZM2G403313 or GRMZM2G005107 or GRMZM2G403313 or GRMZM2G065171 or GRMZM2G403313 or GRMZM2G108338 or GRMZM2G403313 or GRMZM2G351023 or GRMZM2G403313 or GRMZM2G069523 or GRMZM2G403313 or GRMZM2G003692 or GRMZM2G403313 or GRMZM2G308463 or GRMZM2G403313 or GRMZM2G066840 or GRMZM2G403313 or GRMZM2G154007 or GRMZM2G403313 or GRMZM2G397055 or GRMZM2G403313 or GRMZM2G141799 or GRMZM2G403313 or ts2 or GRMZM2G403313 or GRMZM2G464885 or GRMZM2G403313 or GRMZM2G152981 or GRMZM2G403313 or GRMZM2G152975 or GRMZM2G403313 or GRMZM2G115442 or GRMZM2G403313 or adh1 or GRMZM2G403313 or GRMZM2G156739 or GRMZM2G152258 or GRMZM2G358051 or GRMZM2G152258 or GRMZM2G135277 or GRMZM2G152258 or GRMZM2G118183 or GRMZM2G152258 or GRMZM2G416110 or GRMZM2G152258 or GRMZM2G099696 or GRMZM2G152258 or GRMZM2G025243 or GRMZM2G152258 or GRMZM2G059361 or GRMZM2G152258 or GRMZM5G853065 or GRMZM2G152258 or GRMZM2G141256 or GRMZM2G152258 or GRMZM2G128577 or GRMZM2G152258 or GRMZM2G308351 or GRMZM2G152258 or GRMZM2G109743 or GRMZM2G152258 or GRMZM2G053958 or GRMZM2G152258 or GRMZM2G147191 or GRMZM2G152258 or GRMZM2G076981 or GRMZM2G152258 or GRMZM2G006119 or GRMZM2G152258 or GRMZM2G025885 or GRMZM2G152258 or GRMZM2G018037 or GRMZM2G152258 or GRMZM2G041694 or GRMZM2G152258 or sca1 or GRMZM2G152258 or gpm720 or GRMZM2G152258 or GRMZM2G043602 or GRMZM2G152258 or GRMZM2G128146 or GRMZM2G152258 or gl8 or GRMZM2G152258 or fdh1 or GRMZM2G152258 or adh2 or GRMZM2G152258 or GRMZM2G047800 or GRMZM2G152258 or GRMZM2G087323 or GRMZM2G152258 or GRMZM2G149272 or GRMZM2G152258 or GRMZM2G005107 or GRMZM2G152258 or GRMZM2G065171 or GRMZM2G152258 or GRMZM2G108338 or GRMZM2G152258 or GRMZM2G351023 or GRMZM2G152258 or GRMZM2G069523 or GRMZM2G152258 or GRMZM2G003692 or GRMZM2G152258 or GRMZM2G308463 or GRMZM2G152258 or GRMZM2G066840 or GRMZM2G152258 or GRMZM2G154007 or GRMZM2G152258 or GRMZM2G397055 or GRMZM2G152258 or GRMZM2G141799 or GRMZM2G152258 or ts2 or GRMZM2G152258 or GRMZM2G464885 or GRMZM2G152258 or GRMZM2G152981 or GRMZM2G152258 or GRMZM2G152975 or GRMZM2G152258 or GRMZM2G115442 or GRMZM2G152258 or adh1 or GRMZM2G152258 or GRMZM2G156739 or GRMZM2G358051 or GRMZM2G135277 or GRMZM2G358051 or GRMZM2G118183 or GRMZM2G358051 or GRMZM2G416110 or GRMZM2G358051 or GRMZM2G099696 or GRMZM2G358051 or GRMZM2G025243 or GRMZM2G358051 or GRMZM2G059361 or GRMZM2G358051 or GRMZM5G853065 or GRMZM2G358051 or GRMZM2G141256 or GRMZM2G358051 or GRMZM2G128577 or GRMZM2G358051 or GRMZM2G308351 or GRMZM2G358051 or GRMZM2G109743 or GRMZM2G358051 or GRMZM2G053958 or GRMZM2G358051 or GRMZM2G147191 or GRMZM2G358051 or GRMZM2G076981 or GRMZM2G358051 or GRMZM2G006119 or GRMZM2G358051 or GRMZM2G025885 or GRMZM2G358051 or GRMZM2G018037 or GRMZM2G358051 or GRMZM2G041694 or GRMZM2G358051 or sca1 or GRMZM2G358051 or gpm720 or GRMZM2G358051 or GRMZM2G043602 or GRMZM2G358051 or GRMZM2G128146 or GRMZM2G358051 or gl8 or GRMZM2G358051 or fdh1 or GRMZM2G358051 or adh2 or GRMZM2G358051 or GRMZM2G047800 or GRMZM2G358051 or GRMZM2G087323 or GRMZM2G358051 or GRMZM2G149272 or GRMZM2G358051 or GRMZM2G005107 or GRMZM2G358051 or GRMZM2G065171 or GRMZM2G358051 or GRMZM2G108338 or GRMZM2G358051 or GRMZM2G351023 or GRMZM2G358051 or GRMZM2G069523 or GRMZM2G358051 or GRMZM2G003692 or GRMZM2G358051 or GRMZM2G308463 or GRMZM2G358051 or GRMZM2G066840 or GRMZM2G358051 or GRMZM2G154007 or GRMZM2G358051 or GRMZM2G397055 or GRMZM2G358051 or GRMZM2G141799 or GRMZM2G358051 or ts2 or GRMZM2G358051 or GRMZM2G464885 or GRMZM2G358051 or GRMZM2G152981 or GRMZM2G358051 or GRMZM2G152975 or GRMZM2G358051 or GRMZM2G115442 or GRMZM2G358051 or adh1 or GRMZM2G358051 or GRMZM2G156739 or GRMZM2G135277 or GRMZM2G118183 or GRMZM2G135277 or GRMZM2G416110 or GRMZM2G135277 or GRMZM2G099696 or GRMZM2G135277 or GRMZM2G025243 or GRMZM2G135277 or GRMZM2G059361 or GRMZM2G135277 or GRMZM5G853065 or GRMZM2G135277 or GRMZM2G141256 or GRMZM2G135277 or GRMZM2G128577 or GRMZM2G135277 or GRMZM2G308351 or GRMZM2G135277 or GRMZM2G109743 or GRMZM2G135277 or GRMZM2G053958 or GRMZM2G135277 or GRMZM2G147191 or GRMZM2G135277 or GRMZM2G076981 or GRMZM2G135277 or GRMZM2G006119 or GRMZM2G135277 or GRMZM2G025885 or GRMZM2G135277 or GRMZM2G018037 or GRMZM2G135277 or GRMZM2G041694 or GRMZM2G135277 or sca1 or GRMZM2G135277 or gpm720 or GRMZM2G135277 or GRMZM2G043602 or GRMZM2G135277 or GRMZM2G128146 or GRMZM2G135277 or gl8 or GRMZM2G135277 or fdh1 or GRMZM2G135277 or adh2 or GRMZM2G135277 or GRMZM2G047800 or GRMZM2G135277 or GRMZM2G087323 or GRMZM2G135277 or GRMZM2G149272 or GRMZM2G135277 or GRMZM2G005107 or GRMZM2G135277 or GRMZM2G065171 or GRMZM2G135277 or GRMZM2G108338 or GRMZM2G135277 or GRMZM2G351023 or GRMZM2G135277 or GRMZM2G069523 or GRMZM2G135277 or GRMZM2G003692 or GRMZM2G135277 or GRMZM2G308463 or GRMZM2G135277 or GRMZM2G066840 or GRMZM2G135277 or GRMZM2G154007 or GRMZM2G135277 or GRMZM2G397055 or GRMZM2G135277 or GRMZM2G141799 or GRMZM2G135277 or ts2 or GRMZM2G135277 or GRMZM2G464885 or GRMZM2G135277 or GRMZM2G152981 or GRMZM2G135277 or GRMZM2G152975 or GRMZM2G135277 or GRMZM2G115442 or GRMZM2G135277 or adh1 or GRMZM2G135277 or GRMZM2G156739 or GRMZM2G118183 or GRMZM2G416110 or GRMZM2G118183 or GRMZM2G099696 or GRMZM2G118183 or GRMZM2G025243 or GRMZM2G118183 or GRMZM2G059361 or GRMZM2G118183 or GRMZM5G853065 or GRMZM2G118183 or GRMZM2G141256 or GRMZM2G118183 or GRMZM2G128577 or GRMZM2G118183 or GRMZM2G308351 or GRMZM2G118183 or GRMZM2G109743 or GRMZM2G118183 or GRMZM2G053958 or GRMZM2G118183 or GRMZM2G147191 or GRMZM2G118183 or GRMZM2G076981 or GRMZM2G118183 or GRMZM2G006119 or GRMZM2G118183 or GRMZM2G025885 or GRMZM2G118183 or GRMZM2G018037 or GRMZM2G118183 or GRMZM2G041694 or GRMZM2G118183 or sca1 or GRMZM2G118183 or gpm720 or GRMZM2G118183 or GRMZM2G043602 or GRMZM2G118183 or GRMZM2G128146 or GRMZM2G118183 or gl8 or GRMZM2G118183 or fdh1 or GRMZM2G118183 or adh2 or GRMZM2G118183 or GRMZM2G047800 or GRMZM2G118183 or GRMZM2G087323 or GRMZM2G118183 or GRMZM2G149272 or GRMZM2G118183 or GRMZM2G005107 or GRMZM2G118183 or GRMZM2G065171 or GRMZM2G118183 or GRMZM2G108338 or GRMZM2G118183 or GRMZM2G351023 or GRMZM2G118183 or GRMZM2G069523 or GRMZM2G118183 or GRMZM2G003692 or GRMZM2G118183 or GRMZM2G308463 or GRMZM2G118183 or GRMZM2G066840 or GRMZM2G118183 or GRMZM2G154007 or GRMZM2G118183 or GRMZM2G397055 or GRMZM2G118183 or GRMZM2G141799 or GRMZM2G118183 or ts2 or GRMZM2G118183 or GRMZM2G464885 or GRMZM2G118183 or GRMZM2G152981 or GRMZM2G118183 or GRMZM2G152975 or GRMZM2G118183 or GRMZM2G115442 or GRMZM2G118183 or adh1 or GRMZM2G118183 or GRMZM2G156739 or GRMZM2G416110 or GRMZM2G099696 or GRMZM2G416110 or GRMZM2G025243 or GRMZM2G416110 or GRMZM2G059361 or GRMZM2G416110 or GRMZM5G853065 or GRMZM2G416110 or GRMZM2G141256 or GRMZM2G416110 or GRMZM2G128577 or GRMZM2G416110 or GRMZM2G308351 or GRMZM2G416110 or GRMZM2G109743 or GRMZM2G416110 or GRMZM2G053958 or GRMZM2G416110 or GRMZM2G147191 or GRMZM2G416110 or GRMZM2G076981 or GRMZM2G416110 or GRMZM2G006119 or GRMZM2G416110 or GRMZM2G025885 or GRMZM2G416110 or GRMZM2G018037 or GRMZM2G416110 or GRMZM2G041694 or GRMZM2G416110 or sca1 or GRMZM2G416110 or gpm720 or GRMZM2G416110 or GRMZM2G043602 or GRMZM2G416110 or GRMZM2G128146 or GRMZM2G416110 or gl8 or GRMZM2G416110 or fdh1 or GRMZM2G416110 or adh2 or GRMZM2G416110 or GRMZM2G047800 or GRMZM2G416110 or GRMZM2G087323 or GRMZM2G416110 or GRMZM2G149272 or GRMZM2G416110 or GRMZM2G005107 or GRMZM2G416110 or GRMZM2G065171 or GRMZM2G416110 or GRMZM2G108338 or GRMZM2G416110 or GRMZM2G351023 or GRMZM2G416110 or GRMZM2G069523 or GRMZM2G416110 or GRMZM2G003692 or GRMZM2G416110 or GRMZM2G308463 or GRMZM2G416110 or GRMZM2G066840 or GRMZM2G416110 or GRMZM2G154007 or GRMZM2G416110 or GRMZM2G397055 or GRMZM2G416110 or GRMZM2G141799 or GRMZM2G416110 or ts2 or GRMZM2G416110 or GRMZM2G464885 or GRMZM2G416110 or GRMZM2G152981 or GRMZM2G416110 or GRMZM2G152975 or GRMZM2G416110 or GRMZM2G115442 or GRMZM2G416110 or adh1 or GRMZM2G416110 or GRMZM2G156739 or GRMZM2G099696 or GRMZM2G025243 or GRMZM2G099696 or GRMZM2G059361 or GRMZM2G099696 or GRMZM5G853065 or GRMZM2G099696 or GRMZM2G141256 or GRMZM2G099696 or GRMZM2G128577 or GRMZM2G099696 or GRMZM2G308351 or GRMZM2G099696 or GRMZM2G109743 or GRMZM2G099696 or GRMZM2G053958 or GRMZM2G099696 or GRMZM2G147191 or GRMZM2G099696 or GRMZM2G076981 or GRMZM2G099696 or GRMZM2G006119 or GRMZM2G099696 or GRMZM2G025885 or GRMZM2G099696 or GRMZM2G018037 or GRMZM2G099696 or GRMZM2G041694 or GRMZM2G099696 or sca1 or GRMZM2G099696 or gpm720 or GRMZM2G099696 or GRMZM2G043602 or GRMZM2G099696 or GRMZM2G128146 or GRMZM2G099696 or gl8 or GRMZM2G099696 or fdh1 or GRMZM2G099696 or adh2 or GRMZM2G099696 or GRMZM2G047800 or GRMZM2G099696 or GRMZM2G087323 or GRMZM2G099696 or GRMZM2G149272 or GRMZM2G099696 or GRMZM2G005107 or GRMZM2G099696 or GRMZM2G065171 or GRMZM2G099696 or GRMZM2G108338 or GRMZM2G099696 or GRMZM2G351023 or GRMZM2G099696 or GRMZM2G069523 or GRMZM2G099696 or GRMZM2G003692 or GRMZM2G099696 or GRMZM2G308463 or GRMZM2G099696 or GRMZM2G066840 or GRMZM2G099696 or GRMZM2G154007 or GRMZM2G099696 or GRMZM2G397055 or GRMZM2G099696 or GRMZM2G141799 or GRMZM2G099696 or ts2 or GRMZM2G099696 or GRMZM2G464885 or GRMZM2G099696 or GRMZM2G152981 or GRMZM2G099696 or GRMZM2G152975 or GRMZM2G099696 or GRMZM2G115442 or GRMZM2G099696 or adh1 or GRMZM2G099696 or GRMZM2G156739 or GRMZM2G025243 or GRMZM2G059361 or GRMZM2G025243 or GRMZM5G853065 or GRMZM2G025243 or GRMZM2G141256 or GRMZM2G025243 or GRMZM2G128577 or GRMZM2G025243 or GRMZM2G308351 or GRMZM2G025243 or GRMZM2G109743 or GRMZM2G025243 or GRMZM2G053958 or GRMZM2G025243 or GRMZM2G147191 or GRMZM2G025243 or GRMZM2G076981 or GRMZM2G025243 or GRMZM2G006119 or GRMZM2G025243 or GRMZM2G025885 or GRMZM2G025243 or GRMZM2G018037 or GRMZM2G025243 or GRMZM2G041694 or GRMZM2G025243 or sca1 or GRMZM2G025243 or gpm720 or GRMZM2G025243 or GRMZM2G043602 or GRMZM2G025243 or GRMZM2G128146 or GRMZM2G025243 or gl8 or GRMZM2G025243 or fdh1 or GRMZM2G025243 or adh2 or GRMZM2G025243 or GRMZM2G047800 or GRMZM2G025243 or GRMZM2G087323 or GRMZM2G025243 or GRMZM2G149272 or GRMZM2G025243 or GRMZM2G005107 or GRMZM2G025243 or GRMZM2G065171 or GRMZM2G025243 or GRMZM2G108338 or GRMZM2G025243 or GRMZM2G351023 or GRMZM2G025243 or GRMZM2G069523 or GRMZM2G025243 or GRMZM2G003692 or GRMZM2G025243 or GRMZM2G308463 or GRMZM2G025243 or GRMZM2G066840 or GRMZM2G025243 or GRMZM2G154007 or GRMZM2G025243 or GRMZM2G397055 or GRMZM2G025243 or GRMZM2G141799 or GRMZM2G025243 or ts2 or GRMZM2G025243 or GRMZM2G464885 or GRMZM2G025243 or GRMZM2G152981 or GRMZM2G025243 or GRMZM2G152975 or GRMZM2G025243 or GRMZM2G115442 or GRMZM2G025243 or adh1 or GRMZM2G025243 or GRMZM2G156739 or GRMZM2G059361 or GRMZM5G853065 or GRMZM2G059361 or GRMZM2G141256 or GRMZM2G059361 or GRMZM2G128577 or GRMZM2G059361 or GRMZM2G308351 or GRMZM2G059361 or GRMZM2G109743 or GRMZM2G059361 or GRMZM2G053958 or GRMZM2G059361 or GRMZM2G147191 or GRMZM2G059361 or GRMZM2G076981 or GRMZM2G059361 or GRMZM2G006119 or GRMZM2G059361 or GRMZM2G025885 or GRMZM2G059361 or GRMZM2G018037 or GRMZM2G059361 or GRMZM2G041694 or GRMZM2G059361 or sca1 or GRMZM2G059361 or gpm720 or GRMZM2G059361 or GRMZM2G043602 or GRMZM2G059361 or GRMZM2G128146 or GRMZM2G059361 or gl8 or GRMZM2G059361 or fdh1 or GRMZM2G059361 or adh2 or GRMZM2G059361 or GRMZM2G047800 or GRMZM2G059361 or GRMZM2G087323 or GRMZM2G059361 or GRMZM2G149272 or GRMZM2G059361 or GRMZM2G005107 or GRMZM2G059361 or GRMZM2G065171 or GRMZM2G059361 or GRMZM2G108338 or GRMZM2G059361 or GRMZM2G351023 or GRMZM2G059361 or GRMZM2G069523 or GRMZM2G059361 or GRMZM2G003692 or GRMZM2G059361 or GRMZM2G308463 or GRMZM2G059361 or GRMZM2G066840 or GRMZM2G059361 or GRMZM2G154007 or GRMZM2G059361 or GRMZM2G397055 or GRMZM2G059361 or GRMZM2G141799 or GRMZM2G059361 or ts2 or GRMZM2G059361 or GRMZM2G464885 or GRMZM2G059361 or GRMZM2G152981 or GRMZM2G059361 or GRMZM2G152975 or GRMZM2G059361 or GRMZM2G115442 or GRMZM2G059361 or adh1 or GRMZM2G059361 or GRMZM2G156739 or GRMZM5G853065 or GRMZM2G141256 or GRMZM5G853065 or GRMZM2G128577 or GRMZM5G853065 or GRMZM2G308351 or GRMZM5G853065 or GRMZM2G109743 or GRMZM5G853065 or GRMZM2G053958 or GRMZM5G853065 or GRMZM2G147191 or GRMZM5G853065 or GRMZM2G076981 or GRMZM5G853065 or GRMZM2G006119 or GRMZM5G853065 or GRMZM2G025885 or GRMZM5G853065 or GRMZM2G018037 or GRMZM5G853065 or GRMZM2G041694 or GRMZM5G853065 or sca1 or GRMZM5G853065 or gpm720 or GRMZM5G853065 or GRMZM2G043602 or GRMZM5G853065 or GRMZM2G128146 or GRMZM5G853065 or gl8 or GRMZM5G853065 or fdh1 or GRMZM5G853065 or adh2 or GRMZM5G853065 or GRMZM2G047800 or GRMZM5G853065 or GRMZM2G087323 or GRMZM5G853065 or GRMZM2G149272 or GRMZM5G853065 or GRMZM2G005107 or GRMZM5G853065 or GRMZM2G065171 or GRMZM5G853065 or GRMZM2G108338 or GRMZM5G853065 or GRMZM2G351023 or GRMZM5G853065 or GRMZM2G069523 or GRMZM5G853065 or GRMZM2G003692 or GRMZM5G853065 or GRMZM2G308463 or GRMZM5G853065 or GRMZM2G066840 or GRMZM5G853065 or GRMZM2G154007 or GRMZM5G853065 or GRMZM2G397055 or GRMZM5G853065 or GRMZM2G141799 or GRMZM5G853065 or ts2 or GRMZM5G853065 or GRMZM2G464885 or GRMZM5G853065 or GRMZM2G152981 or GRMZM5G853065 or GRMZM2G152975 or GRMZM5G853065 or GRMZM2G115442 or GRMZM5G853065 or adh1 or GRMZM5G853065 or GRMZM2G156739 or GRMZM2G141256 or GRMZM2G128577 or GRMZM2G141256 or GRMZM2G308351 or GRMZM2G141256 or

(continued) GRMZM2G109743 or GRMZM2G141256 or GRMZM2G053958 or GRMZM2G141256 or GRMZM2G147191 or GRMZM2G141256 or GRMZM2G076981 or GRMZM2G141256 or GRMZM2G006119 or GRMZM2G141256 or GRMZM2G025885 or GRMZM2G141256 or GRMZM2G018037 or GRMZM2G141256 or GRMZM2G041694 or GRMZM2G141256 or sca1 or GRMZM2G141256 or gpm720 or GRMZM2G141256 or GRMZM2G043602 or GRMZM2G141256 or GRMZM2G128146 or GRMZM2G141256 or gl8 or GRMZM2G141256 or fdh1 or GRMZM2G141256 or adh2 or GRMZM2G141256 or GRMZM2G047800 or GRMZM2G141256 or GRMZM2G087323 or GRMZM2G141256 or GRMZM2G149272 or GRMZM2G141256 or GRMZM2G005107 or GRMZM2G141256 or GRMZM2G065171 or GRMZM2G141256 or GRMZM2G108338 or GRMZM2G141256 or GRMZM2G351023 or GRMZM2G141256 or GRMZM2G069523 or GRMZM2G141256 or GRMZM2G003692 or GRMZM2G141256 or GRMZM2G308463 or GRMZM2G141256 or GRMZM2G066840 or GRMZM2G141256 or GRMZM2G154007 or GRMZM2G141256 or GRMZM2G397055 or GRMZM2G141256 or GRMZM2G141799 or GRMZM2G141256 or ts2 or GRMZM2G141256